# Biosynthesis of nucleotide sugars - Solanum pennellii
KEGG pathway spen01250
Organism: Solanum pennellii (Eukaryotes > Plants > Eudicots > Nightshade family)
Projected from a reference pathway through KEGG orthologs, so not all of it need apply to this organism.
Class: Pathway map

UDP-GlcNAc biosynthesis, eukaryotes, Fru-6P => UDP-GlcNAc (module M00892, complete in this genome):
1) D-Fructose 6-phosphate => D-Glucosamine 6-phosphate. L-Glutamine + D-Fructose 6-phosphate <=> L-Glutamate + D-Glucosamine 6-phosphate (R00768, EC 2.6.1.16). Catalysed by glutamine---fructose-6-phosphate transaminase (isomerizing): 107023341.
2) D-Glucosamine 6-phosphate => N-Acetyl-D-glucosamine 6-phosphate. Acetyl-CoA + D-Glucosamine 6-phosphate <=> CoA + N-Acetyl-D-glucosamine 6-phosphate (R02058, EC 2.3.1.4). Catalysed by glucosamine-phosphate N-acetyltransferase: 107029307.
3) N-Acetyl-D-glucosamine 6-phosphate <=> N-Acetyl-alpha-D-glucosamine 1-phosphate (R08193, EC 5.4.2.3). Catalysed by phosphoacetylglucosamine mutase: 107029025.
4) N-Acetyl-alpha-D-glucosamine 1-phosphate => UDP-N-acetyl-alpha-D-glucosamine. UTP + N-Acetyl-alpha-D-glucosamine 1-phosphate <=> Diphosphate + UDP-N-acetyl-alpha-D-glucosamine (R00416, EC 2.7.7.23). Catalysed by UDP-N-acetylglucosamine/UDP-N-acetylgalactosamine diphosphorylase: 107011969.

UDP-Glc biosynthesis, Glc => UDP-Glc (module M00549, complete in this genome):
1) alpha-D-Glucose => alpha-D-Glucose 6-phosphate. ATP + alpha-D-Glucose <=> ADP + alpha-D-Glucose 6-phosphate (R01786, EC 2.7.1.1). Catalysed by hexokinase: 107003275, 107007676, 107009599, 107014676, 107018433, 107021200.
2) alpha-D-Glucose 6-phosphate => D-Glucose 1-phosphate. D-Glucose 1-phosphate <=> alpha-D-Glucose 6-phosphate (R00959, EC 5.4.2.2). Catalysed by phosphoglucomutase: 107014518, 107017833.
3) D-Glucose 1-phosphate => UDP-glucose. UTP + D-Glucose 1-phosphate <=> Diphosphate + UDP-glucose (R00289, EC 2.7.7.64, 2.7.7.9). Catalysed by UTP--glucose-1-phosphate uridylyltransferase: 107004775, 107007860, 107018863; UDP-sugar pyrophosphorylase: 107018439.

UDP-Xyl/L-Ara biosynthesis, UDP-Glc => UDP-Xyl => UDP-L-Ala (module M00997, complete in this genome):
1) UDP-glucose => UDP-glucuronate. UDP-glucose + H2O + 2 NAD+ <=> UDP-glucuronate + 2 NADH + 2 H+ (R00286, EC 1.1.1.22). Catalysed by UDPglucose 6-dehydrogenase: 107009687, 107011368, 107014631, 107022673.
2) UDP-glucuronate => UDP-D-xylose. UDP-glucuronate <=> UDP-D-xylose + CO2 (R01384, EC 4.1.1.35). Catalysed by UDP-glucuronate decarboxylase: 107003314, 107006593, 107015876, 107018384, 107018610, 107029891, 107031722, 107032057; UDP-apiose/xylose synthase: 107004835, 107007749, 107023645.
3) UDP-D-xylose <=> UDP-L-arabinose. UDP-L-arabinose <=> UDP-D-xylose (R01473, EC 5.1.3.5). Catalysed by UDP-arabinose 4-epimerase: 107006872, 107009216, 107011217, 107024221.

UDP-L-Rha biosynthesis, UDP-Glc => UDP-L-Rha (module M01021, complete in this genome):
1) UDP-glucose => UDP-4-dehydro-6-deoxy-D-glucose. UDP-glucose <=> UDP-4-dehydro-6-deoxy-D-glucose + H2O (R00293, EC 4.2.1.76). Catalysed by UDP-glucose 4,6-dehydratase: 107002329, 107025665, 107028088.
2) UDP-4-dehydro-6-deoxy-D-glucose <=> UDP-4-keto-rhamnose (R08704, EC 1.1.1.-, 5.1.3.-). Catalysed by 3,5-epimerase/4-reductase: 107028846.
3) UDP-4-keto-rhamnose => UDP-L-rhamnose. UDP-4-keto-rhamnose + NADPH + H+ <=> UDP-L-rhamnose + NADP+ (R08705, EC 1.1.1.-). Catalysed by 3,5-epimerase/4-reductase: 107028846.

UDP-GlcA biosynthesis, myo-inositol => GlcA => UDP-GlcA (module M00994, complete in this genome):
1) myo-Inositol => D-Glucuronate. myo-Inositol + Oxygen <=> D-Glucuronate + H2O (R01184, EC 1.13.99.1). Catalysed by inositol oxygenase: 107004201, 107004244, 107004247, 107005771, 107005847, 107022581, 107031864.
2) D-Glucuronate => D-Glucuronate 1-phosphate. ATP + D-Glucuronate <=> ADP + D-Glucuronate 1-phosphate (R01476, EC 2.7.1.43). Catalysed by glucuronokinase: 107008640.
3) D-Glucuronate 1-phosphate => UDP-glucuronate. UTP + D-Glucuronate 1-phosphate <=> Diphosphate + UDP-glucuronate (R01381, EC 2.7.7.64). Catalysed by UDP-sugar pyrophosphorylase: 107018439.

GDP-Man biosynthesis, Man => GDP-Man (module M01015, complete in this genome):
1) D-Mannose => D-Mannose 6-phosphate. ATP + D-Mannose <=> ADP + D-Mannose 6-phosphate (R01326, EC 2.7.1.1). Catalysed by hexokinase: 107003275, 107007676, 107009599, 107014676, 107018433, 107021200.
2) D-Mannose 6-phosphate <=> D-Mannose 1-phosphate (R01818, EC 5.4.2.8). Catalysed by phosphomannomutase: 107018662, 107019957, 107026845.
3) D-Mannose 1-phosphate => GDP-mannose. GTP + D-Mannose 1-phosphate <=> Diphosphate + GDP-mannose (R00885, EC 2.7.7.13). Catalysed by mannose-1-phosphate guanylyltransferase: 107014317, 107014774, 107023684, 107029249.

UDP-L-Ara biosynthesis, L-Ala => UDP-L-Ala (module M00998, complete in this genome):
1) L-Arabinose => beta-L-Arabinose 1-phosphate. ATP + L-Arabinose <=> ADP + beta-L-Arabinose 1-phosphate (R01754, EC 2.7.1.46). Catalysed by L-arabinokinase: 107028563.
2) beta-L-Arabinose 1-phosphate => UDP-L-arabinose. UTP + beta-L-Arabinose 1-phosphate <=> Diphosphate + UDP-L-arabinose (R03077, EC 2.7.7.64). Catalysed by UDP-sugar pyrophosphorylase: 107018439.

GDP-L-Fuc biosynthesis, GDP-Man => GDP-L-Fuc (module M01016, complete in this genome):
1) GDP-mannose => GDP-4-dehydro-6-deoxy-D-mannose. GDP-mannose <=> GDP-4-dehydro-6-deoxy-D-mannose + H2O (R00888, EC 4.2.1.47). Catalysed by GDPmannose 4,6-dehydratase: 107010610, 107014690.
2) GDP-4-dehydro-6-deoxy-D-mannose => GDP-L-fucose. GDP-L-fucose + NADP+ <=> GDP-4-dehydro-6-deoxy-D-mannose + NADPH + H+ (R05692, EC 1.1.1.271). Catalysed by GDP-L-fucose synthase: 107024001.

GDP-L-Fuc biosynthesis, L-Fuc => GDP-L-Fuc (module M01001, complete in this genome):
1) L-Fucose => L-Fucose 1-phosphate. ATP + L-Fucose <=> ADP + L-Fucose 1-phosphate (R03161, EC 2.7.1.52). Catalysed by fucokinase / fucose-1-phosphate guanylyltransferase: 107007997.
2) L-Fucose 1-phosphate => GDP-L-fucose. GTP + L-Fucose 1-phosphate <=> Diphosphate + GDP-L-fucose (R01951, EC 2.7.7.30). Catalysed by fucokinase / fucose-1-phosphate guanylyltransferase: 107007997.

CMP-KDO biosynthesis, ribulose-5P => CMP-KDO (module M00063, partly present):
1) D-Ribulose 5-phosphate => D-Arabinose 5-phosphate. D-Arabinose 5-phosphate <=> D-Ribulose 5-phosphate (R01530, EC 5.3.1.13). Catalysed by arabinose-5-phosphate isomerase: 107015014.
2) D-Arabinose 5-phosphate => 3-Deoxy-D-manno-octulosonate 8-phosphate. 3-Deoxy-D-manno-octulosonate 8-phosphate + Orthophosphate <=> Phosphoenolpyruvate + D-Arabinose 5-phosphate + H2O (R03254, EC 2.5.1.55). Catalysed by 2-dehydro-3-deoxyphosphooctonate aldolase (KDO 8-P synthase): 107003120.
3) 3-Deoxy-D-manno-octulosonate 8-phosphate => 3-Deoxy-D-manno-octulosonate. Reaction R03350. No gene is listed for this step.
4) 3-Deoxy-D-manno-octulosonate => CMP-3-deoxy-D-manno-octulosonate. CTP + 3-Deoxy-D-manno-octulosonate <=> Diphosphate + CMP-3-deoxy-D-manno-octulosonate (R03351, EC 2.7.7.38). Catalysed by 3-deoxy-manno-octulosonate cytidylyltransferase (CMP-KDO synthetase): 107002421.

Further reactions:
- D-Fructose 6-phosphate <=> D-Mannose 6-phosphate. D-Mannose 6-phosphate <=> D-Fructose 6-phosphate (R00772, EC 5.3.1.8). Catalysed by mannose-6-phosphate isomerase: 107008963, 107011299, 107021441.
- N-Acetyl-alpha-D-galactosamine 1-phosphate => UDP-N-acetyl-D-galactosamine. UTP + N-Acetyl-alpha-D-galactosamine 1-phosphate <=> Diphosphate + UDP-N-acetyl-D-galactosamine (R10183, EC 2.7.7.83). Catalysed by UDP-N-acetylglucosamine/UDP-N-acetylgalactosamine diphosphorylase: 107011969.
- N-Acetyl-D-glucosamine => N-Acetyl-D-glucosamine 6-phosphate. ATP + N-Acetyl-D-glucosamine <=> ADP + N-Acetyl-D-glucosamine 6-phosphate (R01201, EC 2.7.1.59). Catalysed by N-acetylglucosamine kinase: 107011825, 107024516.
- alpha-D-Galactose 1-phosphate => UDP-alpha-D-galactose. UDP-glucose + alpha-D-Galactose 1-phosphate <=> D-Glucose 1-phosphate + UDP-alpha-D-galactose (R00955, EC 2.7.7.12). Catalysed by UDPglucose--hexose-1-phosphate uridylyltransferase: 107032708.
- UDP-glucuronate <=> UDP-D-galacturonate (R01385, EC 5.1.3.6). Catalysed by UDP-glucuronate 4-epimerase: 107005177, 107005484, 107005485, 107008171, 107012886, 107018589, 107019967, 107026026, 107026957, 107031284, 107031906.
- UDP-glucose <=> UDP-alpha-D-galactose (R00291, EC 5.1.3.2). Catalysed by UDP-glucose 4-epimerase: 107007715, 107026861, 107028348.
- D-Glucose 1-phosphate => ADP-glucose. ATP + D-Glucose 1-phosphate <=> Diphosphate + ADP-glucose (R00948, EC 2.7.7.27). Catalysed by glucose-1-phosphate adenylyltransferase: 107005442, 107007442, 107008126, 107025921, 107026550, 107027446.
- GDP-mannose <=> GDP-L-galactose (R00889, EC 5.1.3.18). Catalysed by GDP-D-mannose 3', 5'-epimerase: 107006921, 107031214.
- GDP-mannose <=> GDP-L-gulose (R07672, EC 5.1.3.18). Catalysed by GDP-D-mannose 3', 5'-epimerase: 107006921, 107031214.
- alpha-D-Glucose 6-phosphate <=> D-Fructose 6-phosphate (R13199, EC 5.3.1.9). Catalysed by glucose-6-phosphate isomerase: 107007136.
- UDP-glucose => UDP-6-sulfoquinovose. UDP-glucose + Sulfite <=> UDP-6-sulfoquinovose + H2O (R05775, EC 3.13.1.1). Catalysed by UDP-sulfoquinovose synthase: 107028543.
- UDP-glucuronate => UDP-apiose. UDP-glucuronate <=> UDP-apiose + CO2 (R01386). Catalysed by UDP-apiose/xylose synthase: 107004835, 107007749, 107023645.
- UDP-L-arabinose <=> UDP-L-arabinofuranose (R09009, EC 5.4.99.30). Catalysed by reversibly glycosylated polypeptide / UDP-arabinopyranose mutase: 107009632, 107011640, 107012787, 107013821, 107013848, 107017916, 107018057, 107020722.
- D-Fructose => D-Fructose 6-phosphate. ATP + D-Fructose <=> ADP + D-Fructose 6-phosphate (R00760, EC 2.7.1.1, 2.7.1.4). Catalysed by hexokinase: 107003275, 107007676, 107009599, 107014676, 107018433, 107021200; fructokinase: 107004146, 107011487, 107012583, 107023080, 107032526.
- D-Glucosamine => D-Glucosamine 6-phosphate. ATP + D-Glucosamine <=> ADP + D-Glucosamine 6-phosphate (R01961, EC 2.7.1.1). Catalysed by hexokinase: 107003275, 107007676, 107009599, 107014676, 107018433, 107021200.
- D-Galacturonate => 1-Phospho-alpha-D-galacturonate. ATP + D-Galacturonate <=> ADP + 1-Phospho-alpha-D-galacturonate (R01980, EC 2.7.1.44). Catalysed by galacturonokinase: 107026106.
- N-Acetyl-D-galactosamine => N-Acetyl-alpha-D-galactosamine 1-phosphate. N-Acetyl-D-galactosamine + ATP <=> N-Acetyl-alpha-D-galactosamine 1-phosphate + ADP (R08967, EC 2.7.1.157). Catalysed by N-acetylgalactosamine kinase: 107008513.

Modules complete in this genome:
- UDP-Glc biosynthesis, Glc => UDP-Glc (M00549)
- UDP-GlcNAc biosynthesis, eukaryotes, Fru-6P => UDP-GlcNAc (M00892)
- UDP-L-Ara biosynthesis, L-Ala => UDP-L-Ala (M00998)
- GDP-L-Fuc biosynthesis, GDP-Man => GDP-L-Fuc (M01016)
- UDP-Xyl/L-Ara biosynthesis, UDP-Glc => UDP-Xyl => UDP-L-Ala (M00997)
- UDP-GlcA/GalA biosynthesis, UDP-Glc => UDP-GlcA => UDP-GalA (M00999)
- UDP-L-Rha biosynthesis, UDP-Glc => UDP-L-Rha (M01021)
- UDP-GlcA biosynthesis, myo-inositol => GlcA => UDP-GlcA (M00994)
- UDP-GlcNAc biosynthesis, GlcNAc => UDP-GlcNAc (M01003)
- GDP-Man biosynthesis, Man => GDP-Man (M01015)
- GDP-L-Fuc biosynthesis, L-Fuc => GDP-L-Fuc (M01001)
- GDP-Man biosynthesis, Fru-6P => GDP-Man (M01000)
